One subsystem of 65058.66 (emmamglass/Bacterial_Pathogens_GENRE_Database), a genome-scale metabolic model of Corynebacterium ulcerans: 20 reactions and 22 genes.
The model file names no subsystems; reactions are grouped by the subsystem or pathway that their identifiers have in BiGG, VMH, KEGG or MetaCyc, so a group may be only a fragment of its pathway.
Identifiers like goc:CXX93_15000 are KEGG genes, often of other species, which seem to stand in for this genome's matching genes.

reaction | equation | compartment | EC | gene rule | PMID
Acetyl-Coa:Putrescine N-Acetyltransferase | Putrescine + Acetyl-CoA -> N-Acetylputrescine + CoA + H+ | cytosol | 2.3.1.57 | goc:CXX93_15000 or pmar:B0X71_05670 | -
4-Guanidinobutanamide amidohydrolase | 4-Guanidinobutanamide + H2O -> 4-Guanidinobutanoate + NH3 | cytosol | 3.5.1.4 | lagg:B0E33_10030 or vei:Veis_0353 or cmd:B841_12100 | -
HPROa | trans-4-Hydroxy-L-proline + NAD <-> 3-Hydroxy-L-1-pyrroline-5-carboxylate + NADH + 2 H+ | cytosol | 1.5.1.2 | cuc:CULC809_00307 | -
L-hydroxyproline dehydrogenase (NADP) | NADP + trans-4-Hydroxy-L-proline <-> NADPH + 2 H+ + 3-Hydroxy-L-1-pyrroline-5-carboxylate | cytosol | 1.5.1.2 | cuc:CULC809_00307 | -
2-N-acetyl-L-ornithine:2-oxoglutarate 5-aminotransferase | 2-Oxoglutarate + N-Acetylornithine <-> L-Glutamate + 2-Acetamido-5-oxopentanoate | cytosol | 2.6.1.11 | cul:CULC22_01022 | -
2-N-acetyl-L-ornithine:L-glutamate N-acetyltransferase | N-Acetylornithine + L-Glutamate <-> Ornithine + N-Acetyl-L-glutamate | cytosol | 2.3.1.35 | cul:CULC22_01020 | -
Carbamoyl-phosphate:L-ornithine carbamoyltransferase | Ornithine + Carbamoylphosphate -> Citrulline + Phosphate + H+ | cytosol | 2.1.3.3 | cuc:CULC809_01008 | -
L-Ornithine Ammonia-Lyase (Cyclizing; L-Proline-Forming) | Ornithine -> L-Proline + NH3 | cytosol | 4.3.1.12 | sma:SAVERM_5617 or car:cauri_1343 | -
1-pyrroline-5-carboxylate reductase | L-Proline + NADP <-> 1-Pyrroline-5-carboxylate + NADPH + 2 H+ | cytosol | 1.5.1.2 | cuc:CULC809_00307 | -
1-pyrroline-5-carboxylate reductase | NAD + L-Proline <-> NADH + 2 H+ + 1-Pyrroline-5-carboxylate | cytosol | 1.5.1.2 | cuc:CULC809_00307 | -
Proline Racemase | L-Proline -> D-Proline | cytosol | 5.1.1.4 | hdi:HDIA_0807 or apra:G3A50_21160 | -
rxn05776 | L-Proline -> H2O | cytosol | 3.4.11.5 | rle:pRL100270 or cun:Cul210932_0776 | -
L-proline:NAD+ 2-oxidoreductase | NAD + L-Proline <-> 1-Pyrroline-2-carboxylate + NADH + H+ | cytosol | 1.5.1.1 | aaq:AOC05_16100 | -
L-proline:NADP+ 2-oxidoreductase | NADP + L-Proline <-> NADPH + H+ + 1-Pyrroline-2-carboxylate | cytosol | 1.5.1.1, 1.5.1.21 | aaq:AOC05_16100 | -
ACETYLGLUTKIN-RXN | ATP + N-Acetyl-L-glutamate <-> n-acetylglutamyl-phosphate + ADP | cytosol | 2.7.2.8 | cul:CULC22_01021 | -
N-Acetyl-G-Glutamyl-Phosphate Reductase, Irreversible, Mitochondrial | NADPH + H+ + n-acetylglutamyl-phosphate <-> 2-Acetamido-5-oxopentanoate + NADP + Phosphate | cytosol | 1.2.1.38 | cun:Cul210932_1053 | -
Amino-Acid N-Acetyltransferase | Acetyl-CoA + L-Glutamate -> CoA + H+ + N-Acetyl-L-glutamate | cytosol | 2.3.1.1 | cul:CULC22_01020 or cun:Cul210932_2026 | -
ATP-L-glutamate 5-phosphotransferase | ATP + L-Glutamate <-> L-Glutamyl 5-phosphate + ADP | cytosol | 2.7.2.11 | cun:Cul210932_1759 | -
Glutamate-5-Semialdehyde Dehydrogenase, Glyoxysome | NADPH + H+ + L-Glutamyl 5-phosphate -> L-Glutamate5-semialdehyde + NADP + Phosphate | cytosol | 1.2.1.41 | cun:Cul210932_1755 | -
Putrescine:oxygen oxidoreductase (deaminating) | H2O + O2 + Putrescine -> 4-Aminobutanal + NH3 + H2O2 | cytosol | 1.4.3.10, 1.4.3.22 | cun:Cul210932_2300 | -

Subsystem: Arginine and proline metabolism